AGORA2 Staphylococcus aureus subsp aureus 21172: Terpenoid backbone biosynthesis
Organism: Staphylococcus aureus subsp aureus 21172
7 reactions and 5 genes.

1. geranylgeranyltranstransferase, EC 2.5.1.81
   2-trans,6-trans,10-trans-geranylgeranyl diphosphate(3-) + Isopentenyl diphosphate → all-trans-Pentaprenyl diphosphate + Diphosphate  (cytosol)
   Genes: SA21172_RS06890 or SA21172_RS06900

2. trans-pentaprenyltranstransferase, EC 2.5.1.90
   Isopentenyl diphosphate + all-trans-Pentaprenyl diphosphate → all-trans-Hexaprenyl diphosphate + Diphosphate  (cytosol)
   Genes: SA21172_RS06890 or SA21172_RS06900

3. trans-hexaprenyltranstransferase, EC 2.5.1.30
   all-trans-Hexaprenyl diphosphate + Isopentenyl diphosphate → all-trans-Heptaprenyl diphosphate + Diphosphate  (cytosol)
   Genes: SA21172_RS06900 and SA21172_RS06890

4. all-trans-Heptaprenyltransferase, EC 2.5.1.90
   all-trans-Heptaprenyl diphosphate + Isopentenyl diphosphate → all-trans-Octaprenyl diphosphate + Diphosphate  (cytosol)

5. 2-C-methyl-D-erythritol 4-phosphate cytidylyltransferase, EC 2.7.7.60
   2-C-methyl-D-erythritol 4-phosphate + CTP + H+ → 4-(cytidine 5-diphospho)-2-C-methyl-D-erythritol + Diphosphate  (cytosol)
   Genes: SA21172_RS10545 or SA21172_RS10565

6. 4-(cytidine 5-diphospho)-2-C-methyl-D-erythritol kinase, EC 2.7.1.148
   4-(cytidine 5-diphospho)-2-C-methyl-D-erythritol + ATP → 2-phospho-4-(cytidine 5-diphospho)-2-C-methyl-D-erythritol + ADP + H+  (cytosol)
   Genes: SA21172_RS12320

7. prenyl transferase, EC 2.5.1.30
   Farnesyl diphosphate + 4 Isopentenyl diphosphate → all-trans-Heptaprenyl diphosphate + 4 Diphosphate  (cytosol)

Genes: SA21172_RS12320, SA21172_RS06890, SA21172_RS06900, SA21172_RS10545, SA21172_RS10565